Propanoate metabolism in Bifidobacterium bifidum
Subsystem of 1681.0 (lanl/friendlyNets), a genome-scale metabolic model of Bifidobacterium bifidum. It holds 5 reactions and 5 genes.
The model file names no subsystems; reactions are grouped by the subsystem or pathway that their identifiers have in BiGG, VMH, KEGG or MetaCyc, so a group may be only a fragment of its pathway.

- CoA + 2-Oxobutyrate <=> Formate + Propionyl-CoA in the cytosol. propanoyl-CoA:formate C-propanoyltransferase (EC 2.3.1.-, 2.3.1.54), encoded by WP_003819332.1.
- Phosphate + Propionyl-CoA <=> Propionyl phosphate + CoA in the cytosol. propanoyl-CoA:phosphate propanoyltransferase (EC 2.3.1.-, 2.3.1.222, 2.3.1.8), encoded by WP_003812775.1.
- 1,2-Propanediol + NAD <=> L-Lactaldehyde + NADH + H+ in the cytosol. Propane-1,2-diol:NAD+ oxidoreductase (EC 1.1.1.77), encoded by WP_003816288.1.
- Methylisocitrate <=> cis-2-Methylaconitate + H2O in the cytosol. (2S,3R)-3-Hydroxybutane-1,2,3-tricarboxylate hydro-lyase (EC 4.2.1.99), encoded by WP_013363285.1.
- Propanal + NADH + H+ <=> Optal + NAD in the cytosol. Propane-1,3-diol:NAD+ 1-oxidoreductase (EC 1.1.1.1, 1.1.1.202), encoded by WP_003814487.1.

Genes: WP_003819332.1, WP_003812775.1, WP_003816288.1, WP_013363285.1, WP_003814487.1